One subsystem of blankName (saracardoso/Metabolic_Models), a genome-scale metabolic model of Homo sapiens: 73 reactions and 92 genes.

1. MAR01644, EC 4.2.1.107
   3alpha,7alpha,12alpha-trihydroxy-5beta-cholest-24-enoyl-CoA + H2O → (24R,25R)3alpha,7alpha,12alpha,24-tetrahydroxy-5beta-cholestanoyl-CoA  (mitochondria)
   Genes: ACAA1 and EHHADH and HSD17B4
   Evidence: PMID 10709654

2. MAR01651, EC 1.1.1.35, 1.1.1.211
   (24R,25R)3alpha,7alpha,12alpha,24-tetrahydroxy-5beta-cholestanoyl-CoA + NAD+ ⇌ 3alpha,7alpha,12alpha-trihydroxy-5beta-24-oxocholestanoyl-CoA + H+ + NADH  (mitochondria)
   Genes: HSD17B10 and HADHA and HADH
   Evidence: PMID 10709654

3. MAR01920, EC 3.1.6.2
   cholesterol-sulfate + H2O → cholesterol + H+ + sulfate  (cytosol)
   Genes: STS
   Evidence: PMID 1606923, 10049998 Closed in the default model.

4. MAR01924
   cholesterol + STAR → cholesterol-STAR  (cytosol)
   Genes: STARD7 or STARD8 or STARD13 or STAR or STARD9 or STARD4 or STARD5 or STARD6 or STARD10
   Evidence: PMID 15897605 Closed in the default model.

5. MAR01926
   cholesterol-STAR → cholesterol + STAR  (mitochondria)
   Evidence: PMID 16973755 Closed in the default model.

6. MAR01927, EC 1.14.13.-
   cholesterol + H+ + NADPH + O2 → 22beta-hydroxycholesterol + H2O + NADP+  (mitochondria)
   Genes: COQ6 or CYP2E1 or CYP4V2
   Evidence: PMID 9578606, 3024157 Closed in the default model.

7. MAR01928, EC 1.14.15.16
   22beta-hydroxycholesterol + H+ + NADPH + O2 → 20alpha,22beta dihydroxycholesterol + H2O + NADP+  (mitochondria)
   Genes: CYP11A1
   Evidence: PMID 3024157, 9578606 Closed in the default model.

8. MAR01929, EC 1.14.15.16
   20alpha,22beta dihydroxycholesterol + H+ + NADPH + O2 → 2 H2O + isocaproic-aldehyde + NADP+ + pregnenolone  (mitochondria)
   Genes: CYP11A1
   Evidence: PMID 9578606, 3024157 Closed in the default model.

9. MAR07935, EC 1.14.15.6
   cholesterol + H+ + NADPH + 2 O2 → 2 H2O + isocaproic-aldehyde + NADP+ + pregnenolone  (mitochondria)
   Genes: CYP11A1

10. Formation of 21-hydroxypregnenolone, EC 1.14.99.10
   H+ + NADPH + O2 + pregnenolone → 21-hydroxypregnenolone + H2O + NADP+  (cytosol)
   Genes: CYP21A2

11. Formation of 11-deoxycorticosterone, EC 1.1.1.145, 5.3.3.1
   21-hydroxypregnenolone + NAD+ → 11-deoxycorticosterone + H+ + NADH  (cytosol)
   Genes: HSD3B1 or HSD3B2

12. MAR01948, EC 1.14.99.10
   17alpha-hydroxypregnenolone + H+ + NADPH + O2 → 17alpha,21-dihydroxypregnenolone + H2O + NADP+  (cytosol)
   Genes: CYP21A2

13. MAR01949, EC 1.1.1.145, 5.3.3.1
   17alpha,21-dihydroxypregnenolone + NAD+ → 11-deoxycortisol + H+ + NADH  (cytosol)
   Genes: HSD3B1 or HSD3B2

14. MAR01990, EC 1.14.99.10
   cortisol + H2O + NADP+ → 21-deoxycortisol + H+ + NADPH + O2  (cytosol)
   Genes: CYP21A2

15. MAR01991, EC 1.14.99.9
   21-deoxycortisol + H2O + NADP+ → 11beta-hydroxyprogesterone + H+ + NADPH + O2  (cytosol)
   Genes: CYP17A1

16. MAR01992, EC 1.14.99.10
   11beta-hydroxyprogesterone + H+ + NADPH + O2 → corticosterone + H2O + NADP+  (cytosol)
   Genes: CYP21A2

17. MAR02003, EC 1.1.1.213
   3alpha-hydroxy-5alpha-pregnan-20-one + NADP+ → 5alpha-pregnane-3,20-dione + H+ + NADPH  (cytosol)
   Genes: AKR1C2 or AKR1C1 or AKR1C3 or AKR1C4 Closed in the default model.

18. MAR02002, EC 1.3.1.30
   5alpha-pregnane-3,20-dione + NADP+ ⇌ H+ + NADPH + progesterone  (cytosol)
   Genes: SRD5A3 or SRD5A1 or SRD5A2

19. MAR01993, EC 1.14.15.4
   H+ + NADPH + O2 + progesterone → 11beta-hydroxyprogesterone + H2O + NADP+  (cytosol)
   Genes: CYP11B1 or CYP11B2 Closed in the default model.

20. MAR02007, EC 1.14.99.10
   H+ + NADPH + O2 + progesterone → 11-deoxycorticosterone + H2O + NADP+  (cytosol)
   Genes: CYP21A2
   Evidence: PMID 3487786, 3038528

21. MAR07976
   H+ + NADPH + progesterone → 20alpha-hydroxy-4-pregnen-3-one + NADP+  (cytosol)
   Genes: AKR1C1 Closed in the default model.

22. MAR10066
   20alpha-hydroxy-4-pregnen-3-one + NAD+ → H+ + NADH + progesterone  (cytosol)
   Genes: AKR1C1
   Evidence: PMID 11013348, 6935192, 10557352, 8172618

23. MAR02004, EC 1.1.1.50
   5alpha-pregnane-3,20-dione + H+ + NADH ⇌ allopregnanolone + NAD+  (cytosol)
   Genes: AKR1C4
   Evidence: PMID 12416991

24. MAR02005, EC 1.14.99.10
   allopregnanolone + H+ + NADH + O2 → 21-hydroxyallopregnanolone + H2O + NAD+  (cytosol)
   Genes: CYP21A2
   Evidence: PMID 12376740

25. MAR02009, EC 1.14.15.4
   11-deoxycorticosterone + H+ + NADPH + O2 → corticosterone + H2O + NADP+  (mitochondria)
   Genes: CYP11B1 or CYP11B2
   Evidence: PMID 2592361, 1741400 Closed in the default model.

26. MAR02010, EC 1.14.15.5
   corticosterone + H+ + NADPH + O2 → 18-hydroxycorticosterone + H2O + NADP+  (mitochondria)
   Genes: CYP11B2
   Evidence: PMID 2592361, 2256920 Closed in the default model.

27. MAR02011, EC 1.14.15.5
   18-hydroxycorticosterone + H+ + NADPH + O2 → aldosterone + 2 H2O + NADP+  (mitochondria)
   Genes: CYP11B2
   Evidence: PMID 2592361, 2256920 Closed in the default model.

28. MAR04766, EC 2.4.1.17
   bilirubin + 2 UDP-glucuronate → bilirubin-bisglucuronoside + 2 UDP  (endoplasmic reticulum)
   Genes: UGT2B10 or UGT2A3 or UGT2B28 or UGT3A1 or UGT2B4 or UGT1A6 or UGT3A2 or UGT2B7 or UGT2A1 or UGT2B15 or UGT2B17 or UGT2B11 or UGT1A5 or UGT1A9 or UGT1A1 or UGT1A8 or UGT1A10 or UGT1A3 or UGT1A7 or UGT1A4
   Evidence: PMID 10575553, 12920162, 16399341 Closed in the default model.

29. MAR06795, EC 1.11.1.8
   2 3,5-diiodo-L-tyrosine + H2O2 → dehydroalanine + 2 H2O + thyroxine  (cytosol)
   Genes: TPO Closed in the default model.

30. MAR06796, EC 1.11.1.8
   3,5-diiodo-L-tyrosine + 3-iodo-L-tyrosine + H2O2 → dehydroalanine + 2 H2O + triiodothyronine  (cytosol)
   Genes: TPO Closed in the default model.

31. MAR07930, EC 5.3.3.1
   NAD+ + pregnenolone → H+ + NADH + progesterone  (cytosol)
   Genes: HSD3B1 or HSD3B2 Closed in the default model.

32. MAR07934, EC 1.14.15.5
   11-deoxycorticosterone + H+ + NADPH + 2 O2 → aldosterone + 2 H2O + NADP+  (mitochondria)
   Genes: CYP11B2

33. MAR07936, EC 1.14.99.9
   17alpha-hydroxypregnenolone + H+ + NADPH + 0.5 O2 → acetaldehyde + dehydroepiandrosterone + H2O + NADP+  (endoplasmic reticulum)
   Genes: CYP17A1 Closed in the default model.

34. MAR07954, EC 5.3.3.1
   dehydroepiandrosterone + NAD+ → 4-androstene-3,17-dione + H+ + NADH  (endoplasmic reticulum)
   Genes: HSD3B1 or HSD3B2

35. MAR07940
   4-androstene-3,17-dione + NADPH + 2 O2 → estrone + formate + 2 H2O + NADP+  (endoplasmic reticulum)
   Genes: CYP3A43 or CYP2D6 or CYP3A5 or CYP2C18 or CYP2E1 or CYP2J2 or CYP19A1 or CYP1B1 or CYP2C9 or CYP2C8 or CYP1A1 or CYP1A2 or CYP4B1 or CYP2U1 or CYP3A4 or CYP3A7 or CYP2S1 or CYP4F11 or CYP4Z1 or CYP4F12 or CYP4X1 or CYP4F8 or CYP2B6 or CYP2F1 or CYP2A13 or CYP2A7 or CYP2A6 or CYP3A7-CYP3A51P Closed in the default model.

36. MAR07962, EC 2.4.1.17
   estrone + UDP-glucuronate → estrone-glucuronide + UDP  (endoplasmic reticulum)
   Genes: UGT1A1 or UGT1A8 or UGT1A10 Closed in the default model.

37. MAR07968, EC 1.1.1.62, 1.1.1.64
   estrone + H+ + NADH → estradiol-17beta + NAD+  (endoplasmic reticulum)
   Genes: HSD17B6 or HSD17B2 or HSD17B1 or HSD17B7 or HSD17B12 or HSD17B11 or HSD17B8 Closed in the default model.

38. MAR07648, EC 2.4.1.17
   estradiol-17beta + UDP-glucuronate → estradiol-17beta 3-glucuronide + UDP  (endoplasmic reticulum)
   Genes: UGT2B10 or UGT2A3 or UGT2B28 or UGT3A1 or UGT2B4 or UGT1A6 or UGT3A2 or UGT2B7 or UGT2A1 or UGT2B15 or UGT2B17 or UGT2B11 or UGT1A5 or UGT1A9 or UGT1A1 or UGT1A8 or UGT1A10 or UGT1A3 or UGT1A7 or UGT1A4

39. ESTRr
   estradiol-17beta + H+ + NADPH + O2 → estriol + H2O + NADP+  (endoplasmic reticulum)

40. MAR07984, EC 2.4.1.17
   estriol + UDP-glucuronate → 16-glucuronide-estriol + UDP  (endoplasmic reticulum)
   Genes: UGT2B28 or UGT2B4 or UGT1A1 or UGT1A8 or UGT1A10 Closed in the default model.

41. MAR02041, EC 1.1.1.62, 1.1.1.64
   estrone [endoplasmic reticulum] + H+ [cytosol] + NADPH [endoplasmic reticulum] → estradiol-17beta [endoplasmic reticulum] + NADP+ [endoplasmic reticulum]
   Genes: HSD17B6 or HSD17B2 or HSD17B1 or HSD17B7 or HSD17B12 or HSD17B11 or HSD17B8
   Evidence: PMID 19027824 Closed in the default model.

42. Testicular 17-Beta-Hydroxysteroid Dehydrogenase, EC 1.1.1.62
   estrone + H+ + NADPH → estradiol-17beta + NADP+  (endoplasmic reticulum)
   Genes: HSD17B7
   Evidence: PMID 12732193

43. MAR07955, EC 1.1.1.239
   4-androstene-3,17-dione + H+ + NADH → NAD+ + testosterone  (endoplasmic reticulum)
   Genes: HSD17B6 or HSD17B2 or HSD17B8 Closed in the default model.

44. MAR07941
   NADPH + 2 O2 + testosterone → estradiol-17beta + formate + 2 H2O + NADP+  (endoplasmic reticulum)
   Genes: CYP3A43 or CYP2D6 or CYP3A5 or CYP2C18 or CYP2E1 or CYP2J2 or CYP19A1 or CYP1B1 or CYP2C9 or CYP2C8 or CYP1A1 or CYP1A2 or CYP4B1 or CYP2U1 or CYP3A4 or CYP3A7 or CYP2S1 or CYP4F11 or CYP4Z1 or CYP4F12 or CYP4X1 or CYP4F8 or CYP2B6 or CYP2F1 or CYP2A13 or CYP2A7 or CYP2A6 or CYP3A7-CYP3A51P Closed in the default model.

45. MAR07957, EC 1.14.14.1
   H+ + NADPH + O2 + testosterone → 19-hydroxytestosterone + H2O + NADP+  (endoplasmic reticulum)
   Genes: CYP3A43 or CYP2D6 or CYP3A5 or CYP2C18 or CYP2E1 or CYP2J2 or CYP19A1 or CYP1B1 or CYP2C9 or CYP2C8 or CYP1A1 or CYP1A2 or CYP4B1 or CYP2U1 or CYP3A4 or CYP3A7 or CYP2C19 or CYP2S1 or CYP4F11 or CYP4Z1 or CYP4F12 or CYP4X1 or CYP4F8 or CYP2B6 or CYP2F1 or CYP2A13 or CYP2A7 or CYP2A6 or CYP3A7-CYP3A51P Closed in the default model.

46. MAR07958, EC 1.14.14.1
   H+ + NADPH + O2 + testosterone → 6beta-hydroxytestosterone + H2O + NADP+  (endoplasmic reticulum)
   Genes: CYP3A7 or CYP3A7-CYP3A51P Closed in the default model.

47. MAR07959, EC 2.4.1.17
   testosterone + UDP-glucuronate → testosterone glucuronide + UDP  (endoplasmic reticulum)
   Genes: UGT2B28 or UGT2B7 or UGT2B17 or UGT1A1 or UGT1A8 or UGT1A10 Closed in the default model.

48. MAR07939, EC 5.3.3.1
   17alpha-hydroxypregnenolone + NAD+ → 17alpha-hydroxyprogesterone + H+ + NADH  (endoplasmic reticulum)
   Genes: HSD3B1 or HSD3B2 Closed in the default model.

49. MAR07928, EC 1.14.99.10
   17alpha-hydroxyprogesterone + H+ + NADPH + O2 → 11-deoxycortisol + H2O + NADP+  (endoplasmic reticulum)
   Genes: CYP21A2

50. MAR07938, EC 1.14.99.9
   17alpha-hydroxyprogesterone + H+ + NADPH + 0.5 O2 → 4-androstene-3,17-dione + acetaldehyde + H2O + NADP+  (endoplasmic reticulum)
   Genes: CYP17A1 Closed in the default model.

51. MAR07942, EC 1.1.1.146
   cortisone + H+ + NADPH → cortisol + NADP+  (endoplasmic reticulum)
   Genes: HSD11B1 Closed in the default model.

52. MAR07943, EC 1.1.1.-
   cortisone + H+ + NADH ⇌ cortisol + NAD+  (endoplasmic reticulum)
   Genes: HSD11B2

53. RE2768R, EC 2.3.1.65
   cortisol + H+ + NADPH → 11beta-hydroxyandrost-4-ene-3,17-dione + acetaldehyde + H2O + NADP+  (endoplasmic reticulum)
   Genes: CYP17A1
   Evidence: PMID 10049998 Closed in the default model.

54. MAR07945, EC 3.1.6.2
   estrone 3-sulfate + H2O → estrone + H+ + sulfate  (endoplasmic reticulum)
   Genes: STS Closed in the default model.

55. MAR07948, EC 3.1.6.2
   H2O + pregnenolone sulfate → H+ + pregnenolone + sulfate  (endoplasmic reticulum)
   Genes: STS Closed in the default model.

56. MAR07931, EC 5.3.3.1
   NAD+ + pregnenolone → H+ + NADH + progesterone  (endoplasmic reticulum)
   Genes: HSD3B1 or HSD3B2

57. MAR07932, EC 1.14.99.10
   H+ + NADPH + O2 + progesterone → 11-deoxycorticosterone + H2O + NADP+  (endoplasmic reticulum)
   Genes: CYP21A2

58. MAR07937, EC 1.14.99.9
   H+ + NADPH + O2 + progesterone → 17alpha-hydroxyprogesterone + H2O + NADP+  (endoplasmic reticulum)
   Genes: CYP17A1 Closed in the default model.

59. MAR07950, EC 3.1.6.2
   cholesterol-sulfate + H2O → cholesterol + H+ + sulfate  (endoplasmic reticulum)
   Genes: STS Closed in the default model.

60. MAR07952, EC 3.1.6.2
   dehydroepiandrosterone sulfate + H2O → dehydroepiandrosterone + H+ + sulfate  (endoplasmic reticulum)
   Genes: STS Closed in the default model.

61. MAR07965, EC 2.4.1.17
   androsterone + UDP-glucuronate → androsterone-glucuronide + UDP  (endoplasmic reticulum)
   Genes: UGT2B28 or UGT2B7 or UGT2B17 or UGT1A1 or UGT1A8 or UGT1A10

62. MAR07970, EC 1.1.1.270
   androsterone + H+ + NADPH + 1.5 O2 → 16alpha-hydroxydehydroepiandrosterone + 2 H2O + NADP+  (endoplasmic reticulum)
   Genes: HSD17B7

63. MAR07971, EC 5.3.3.1
   16alpha-hydroxydehydroepiandrosterone + H+ + NADH → 5alpha-androstane-3,17-dione + H2O + NAD+  (endoplasmic reticulum)
   Genes: HSD3B1 or HSD3B2 Closed in the default model.

64. MAR07972, EC 5.3.3.1
   16alpha-hydroxydehydroepiandrosterone + H+ + NADPH → 5alpha-androstane-3,17-dione + H2O + NADP+  (endoplasmic reticulum)
   Genes: HSD3B1 or HSD3B2 Closed in the default model.

65. MAR07973, EC 5.3.3.1
   17alpha-hydroxypregnenolone + NAD+ → 17alpha-hydroxyprogesterone + H+ + NADH  (cytosol)
   Genes: HSD3B1 or HSD3B2 Closed in the default model.

66. MAR01989, EC 1.14.15.4
   17alpha-hydroxyprogesterone + H+ + NADPH + O2 → 21-deoxycortisol + H2O + NADP+  (cytosol)
   Genes: CYP11B1 or CYP11B2 Closed in the default model.

67. MAR07974, EC 2.8.2.14
   5-alpha-dihydrotestosterone + PAPS → 5alpha-dihydrotestosterone-sulfate + H+ + PAP  (cytosol)
   Genes: SULT2A1 Closed in the default model.

68. MAR07978, EC 2.8.2.14
   PAPS + testosterone → H+ + PAP + testosterone sulfate  (cytosol)
   Genes: SULT2A1 Closed in the default model.

69. MAR07980, EC 2.4.1.17
   etiocholanolone + UDP-glucuronate → etiocholan-3alpha-ol-17-one 3-glucuronide + UDP  (endoplasmic reticulum)
   Genes: UGT1A1 or UGT1A8 or UGT1A10

70. MAR07987, EC 2.4.1.17
   5-alpha-dihydrotestosterone + UDP-glucuronate → 5alpha-dihydrotestosterone-glucuronide + UDP  (endoplasmic reticulum)
   Genes: UGT2B28 or UGT2B4 or UGT1A1 or UGT1A8 or UGT1A10 Closed in the default model.

71. UDP-Glucuronosyltransferase 1-10 Precursor, Microsomal, EC 2.4.1.17
   bilirubin + UDP-glucuronate ⇌ bilirubin-monoglucuronoside + UDP  (endoplasmic reticulum)
   Genes: UGT1A8
   Evidence: PMID 7945246

72. Hydroxylation of Androst-4-Ene-3, 17-Dione, EC 1.14.14.1
   4-androstene-3,17-dione + H+ + NADPH + O2 → H2O + NADP+ + 19-Hydroxyandrost-4-Ene-3,17-Dione  (cytosol)
   Genes: CYP2D6
   Evidence: PMID 21962087 Closed in the default model.

73. ESTR2r, EC 6.2.1.2
   16alpha-hydroxyestrone + H+ + NADH → estriol + NAD+  (endoplasmic reticulum) Closed in the default model.

Genes: ACAA1, EHHADH, HSD17B4, HSD17B10, HADHA, HADH, STS, STARD7, STARD8, STARD13, STAR, STARD9, STARD4, STARD5, STARD6, STARD10, COQ6, CYP2E1, CYP4V2, CYP11A1, CYP21A2, HSD3B1, HSD3B2, CYP11B1, CYP11B2, CYP17A1, SRD5A3, SRD5A1, SRD5A2, AKR1C2, AKR1C1, AKR1C3, AKR1C4, UGT2B10, UGT2A3, UGT2B28, UGT3A1, UGT2B4, UGT1A6, UGT3A2, UGT2B7, UGT2A1, UGT2B15, UGT2B17, UGT2B11, UGT1A5, UGT1A9, UGT1A1, UGT1A8, UGT1A10, UGT1A3, UGT1A7, UGT1A4, TPO, CYP3A43, CYP2D6, CYP3A5, CYP2C18, CYP2J2, CYP19A1, CYP1B1, CYP2C9, CYP2C8, CYP1A1, CYP1A2, CYP4B1, CYP2U1, CYP3A4, CYP3A7, CYP2S1, CYP4F11, CYP4Z1, CYP4F12, CYP4X1, CYP4F8, CYP2B6, CYP2F1, CYP2A13, CYP2A7, CYP2A6, CYP3A7-CYP3A51P, HSD11B1, HSD11B2, HSD17B6, HSD17B2, HSD17B8, CYP2C19, HSD17B1, HSD17B7, HSD17B12, HSD17B11, SULT2A1

Subsystem: Steroid metabolism